One subsystem of B_producta (DriesClose/Validation-PaRMMoSaHN), a genome-scale metabolic model of an organism or community that the file does not name: 3 reactions and 1 gene.

- NAD + D-erythro-3-Methylmalate → CO2 + NADH + 2-Oxobutyrate in the cytosol. (2R,3S)-3-methylmalate:NAD+ oxidoreductase (EC 1.1.1.85), encoded by OCPOBL_03985. KEGG R00994; MetaNetX MNXR106779.
- NAD + 3-Isopropylmalate ⇌ H+ + NADH + 2-isopropyl-3-oxosuccinate in the cytosol. 3-Isopropylmalate:NAD+ oxidoreductase (EC 1.1.1.85), encoded by OCPOBL_03985. KEGG R04426; MetaNetX MNXR100878.
- NAD + 3-Isopropylmalate → CO2 + NADH + 4MOP in the cytosol. 3-isopropylmalate dehydrogenase (EC 1.1.1.85), encoded by OCPOBL_03985. KEGG R10052; MetaNetX MNXR113436.

Subsystem: aliphatic glucosinolate biosynthesis, side chain elongation cycle